One subsystem of AGORA2 Staphylococcus aureus subsp aureus LCT SA112, a genome-scale metabolic model of Staphylococcus aureus subsp aureus LCT SA112, version 2.01: 10 reactions and 8 genes.

- ATP + Nicotinamide adenine dinucleotide → ADP + proton + Nicotinamide adenine dinucleotide phosphate in the cytosol. NAD Kinase (EC 2.7.1.23), encoded by UY5_RS0102190. Rhea 18632; KEGG R00104; MetaNetX MNXR101882.
- dTTP + Nicotinamide adenine dinucleotide → dTDP + proton + Nicotinamide adenine dinucleotide phosphate in the cytosol. NAD kinase (dTTP) (EC 2.7.1.23), encoded by UY5_RS0102190. MetaNetX MNXR94325.
- hydrogenphosphate + N-Ribosylnicotinamide ⇌ proton + Nicotinamide + alpha-D-Ribose 1-phosphate in the cytosol. Purine-Nucleoside Phosphorylase (EC 2.4.2.-, 2.4.2.1), encoded by UY5_RS0108540 or UY5_RS0112030. KEGG R02294; MetaNetX MNXR103048.
- Water + Nicotinamide → Nicotinate + Ammonium in the cytosol. nicotinamidase (EC 3.5.1.19), encoded by UY5_RS0107680. MetaNetX MNXR83458.
- proton + Nicotinate + 5-Phospho-alpha-D-ribose 1-diphosphate → Nicotinate D-ribonucleotide + Diphosphate in the cytosol. NAPRTase (EC 2.4.2.11), encoded by UY5_RS0107650. MetaNetX MNXR101910.
- ATP + proton + Nicotinate D-ribonucleotide → Deamino-NAD+ + Diphosphate in the cytosol. Nicotinate-Nucleotide Adenylyltransferase (EC 2.7.7.1, 2.7.7.18), encoded by 1163749.3.1072_4.peg. Rhea 22863; KEGG R03005; MetaNetX MNXR101978.
- ATP + Deamino-NAD+ + Ammonium → AMP + proton + Nicotinamide adenine dinucleotide + Diphosphate in the cytosol. NAD synthase (nh3) (EC 6.3.1.5, 6.3.5.1), encoded by 1163749.3.1384.peg. Rhea 21191; KEGG R00189; MetaNetX MNXR101897.
- 5,6-Dimethylbenzimidazole + Nicotinate D-ribonucleotide → N1-(5-Phospho-alpha-D-ribosyl)-5,6-dimethylbenzimidazole + proton + Nicotinate in the cytosol. Nicotinate-nucleotide dimethylbenzimidazole phosphoribosyltransferase (EC 2.4.2.21), no gene assigned. MetaNetX MNXR3837.
- proton + Nicotinate + alpha-D-Ribose 1-phosphate ⇌ Nicotinate D-ribonucleoside + hydrogenphosphate in the cytosol. nucleotide phosphatase (EC 2.4.2.1), encoded by UY5_RS0112030 or UY5_RS0108540. MetaNetX MNXR3856.
- Water + Nicotinate D-ribonucleotide → Nicotinate D-ribonucleoside + hydrogenphosphate in the cytosol. Nicotinate D-Ribonucleotide Phosphohydrolase (EC 3.1.3.-, 3.1.3.5), encoded by UY5_RS0111735. Rhea 30938; KEGG R03346; MetaNetX MNXR102027.

Subsystem: NAD metabolism